Diaphorobacter-nitroreducens (paromita98/RECONSTRUCTION-OF-GENOME-SCALE-METABOLIC-MODEL): thiamine diphosphate biosynthesis I (E. coli)
Organism: Diaphorobacter nitroreducens
3 reactions.

1. 2-methyl-4-amino-5-hydroxymethylpyrimidine-diphosphate:4-methyl-5-(2-phosphoethyl)-thiazole 2-methyl-4-aminopyridine-5-methenyltransferase, EC 2.5.1.3
   4-Methyl-5--2-phosphoethyl-thiazole + 4-Amino-2-methyl-5-diphosphomethylpyrimidine => PPi + Thiamine phosphate  (cytosol)

2. ATP:thiamin-phosphate phosphotransferase, EC 2.7.4.16
   H+ + ATP + Thiamine phosphate => TPP + ADP  (cytosol)

3. thiamine-phosphate diphosphorylase, EC 2.5.1.3
   H+ + 4-Amino-2-methyl-5-diphosphomethylpyrimidine + 2-(2-Carboxy-4-methylthiazol-5-yl)ethyl phosphate => PPi + CO2 + Thiamine phosphate  (cytosol)